Fatty acid biosynthesis in Gardnerella vaginalis
Subsystem of 2702.471 (emmamglass/bacterialvaginosis_interactions), a genome-scale metabolic model of Gardnerella vaginalis. It holds 34 reactions and 6 genes.
The model file names no subsystems; reactions are grouped by the subsystem or pathway that their identifiers have in BiGG, VMH, KEGG or MetaCyc, so a group may be only a fragment of its pathway.
Identifiers like gva:HMPREF0424_1197 are KEGG genes, often of other species, which seem to stand in for this genome's matching genes.

- NADP + D-3-Hydroxydodecanoyl-[acp] <=> NADPH + 3-oxododecanoyl-acp in the cytosol. 3-Oxo-Dodecanoyl-[Acyl-Carrier Protein] Reductase (EC 1.1.1.100, 2.3.1.85, 2.3.1.86), encoded by gva:HMPREF0424_1197.
- Decanoyl-ACP + Malonyl-acyl-carrierprotein- <=> CO2 + 3-oxododecanoyl-acp + ACP in the cytosol. 3-oxo-dodecanoyl-[acyl-carrier protein] synthase (EC 2.3.1.179, 2.3.1.180, 2.3.1.41), encoded by gva:HMPREF0424_1197.
- Myristoyl-ACP + Malonyl-acyl-carrierprotein- <=> 3-oxohexadecanoyl-acp + ACP + CO2 in the cytosol. 3-oxoacyl-[acyl-carrier-protein] synthase (EC 2.3.1.179, 2.3.1.180, 2.3.1.41), encoded by gva:HMPREF0424_1197.
- R-3-hydroxypalmitoyl-acyl-carrierprotein- + NADP + 2 H+ <=> NADPH + 3-oxohexadecanoyl-acp in the cytosol. (3R)-3-Hydroxypalmitoyl-[acyl-carrier-protein]:NADP+ oxidoreductase (EC 1.1.1.100, 2.3.1.85, 2.3.1.86), encoded by gva:HMPREF0424_1197.
- Acetyl-ACP + Malonyl-acyl-carrierprotein- <=> Acetoacetyl-ACP + CO2 + ACP in the cytosol. Acetoacetyl-[Acyl-Carrier Protein] Synthase (EC 2.3.1.179, 2.3.1.180, 2.3.1.41), encoded by gva:HMPREF0424_1197.
- (R)-3-Hydroxybutanoyl-[acyl-carrier protein] + NADP <=> NADPH + Acetoacetyl-ACP in the cytosol. (3R)-3-Hydroxybutanoyl-[acyl-carrier protein]:NADP+ oxidoreductase (EC 1.1.1.100, 2.3.1.85, 2.3.1.86), encoded by gva:HMPREF0424_1197.
- hexadecanoyl-acp + H+ + Malonyl-acyl-carrierprotein- <=> 3-Oxostearoyl-[acp] + CO2 + ACP in the cytosol. 3-Oxoacyl-[Acyl-Carrier-Protein] Synthase Homolog (EC 2.3.1.-, 2.3.1.179, 2.3.1.41), encoded by gva:HMPREF0424_1197.
- Dodecanoyl-ACP + Malonyl-acyl-carrierprotein- <=> CO2 + 3-oxotetradecanoyl-acp + ACP in the cytosol. Beta-Ketoacyl-Acp Synthetase (EC 2.3.1.179, 2.3.1.180, 2.3.1.41), encoded by gva:HMPREF0424_1197.
- HMA + NADP <=> 3-oxotetradecanoyl-acp + NADPH in the cytosol. 3-Oxo-Meristoyl-[Acyl-Carrier Protein] Reductase (EC 1.1.1.100, 2.3.1.85, 2.3.1.86), encoded by gva:HMPREF0424_1197.
- Malonyl-CoA + H+ + ACP <=> CoA + Malonyl-acyl-carrierprotein- in the cytosol. FabD (EC 2.3.1.39, 2.3.1.85, 2.3.1.86), encoded by gva:HMPREF0424_1197.
- Octanoyl-ACP + Malonyl-acyl-carrierprotein- <=> 3-oxodecanoyl-acp + CO2 + ACP in the cytosol. 3-oxo-decanoyl-[acyl-carrier protein] synthase (EC 2.3.1.179, 2.3.1.180, 2.3.1.41), encoded by gva:HMPREF0424_1197.
- (R)-3-Hydroxydecanoyl-[acyl-carrier protein] + NADP <=> NADPH + H+ + 3-oxodecanoyl-acp in the cytosol. (3R)-3-Hydroxydecanoyl-[acyl-carrier-protein]:NADP+ oxidoreductase (EC 1.1.1.100, 2.3.1.85, 2.3.1.86), encoded by gva:HMPREF0424_1197.
- Acetyl-CoA + ACP <=> CoA + Acetyl-ACP in the cytosol. 3-oxoacyl-[acyl-carrier-protein] synthase III, beta-ketoacyl-ACP synthase III / 3-ketoacyl-acyl carrier protein synthase III (KAS III) (EC 2.3.1.179, 2.3.1.180, 2.3.1.38), encoded by gva:HMPREF0424_1197.
- Butyryl-ACP + Malonyl-acyl-carrierprotein- <=> 3-Oxohexanoyl-[acp] + CO2 + ACP in the cytosol. 3-oxo-hexanoyl-[acyl-carrier protein] synthase (EC 2.3.1.179, 2.3.1.180, 2.3.1.41), encoded by gva:HMPREF0424_1197.
- NADP + D-3-Hydroxyhexanoyl-[acp] <=> NADPH + 3-Oxohexanoyl-[acp] in the cytosol. 3-Hydroxyhexanoyl-[Acyl-Carrier Protein] Reductase (EC 1.1.1.100, 2.3.1.85, 2.3.1.86), encoded by gva:HMPREF0424_1197.
- H+ + Hexanoyl-ACP + Malonyl-acyl-carrierprotein- <=> CO2 + 3-oxooctanoyl-acp + ACP in the cytosol. 3-oxo-octanoyl-[acyl-carrier protein] synthase (EC 2.3.1.179, 2.3.1.180, 2.3.1.41), encoded by gva:HMPREF0424_1197.
- (R)-3-Hydroxyoctanoyl-[acyl-carrier protein] + NADP <=> 3-oxooctanoyl-acp + NADPH + H+ in the cytosol. (3R)-3-Hydroxyoctanoyl-[acyl-carrier-protein]:NADP+ oxidoreductase (EC 1.1.1.100, 2.3.1.85, 2.3.1.86), encoded by gva:HMPREF0424_1197.
- CoA + H+ + hexadecanoyl-acp <=> Palmitoyl-CoA + ACP in the cytosol. [Acyl-Carrier-Protein] Acetyltransferase, no gene assigned.
- Dodecanoyl-ACP + NAD <=> (2E)-Dodecenoyl-[acp] + NADH + 2 H+ in the cytosol. Trans Dodec-2-Enoyl-[Acp] Reductase (EC 1.3.1.9, 2.3.1.86), encoded by gva:HMPREF0424_1197 or sgy:Sgly_3035.
- D-3-Hydroxydodecanoyl-[acp] <=> H2O + (2E)-Dodecenoyl-[acp] in the cytosol. Fatty-Acid Synthase (EC 2.3.1.85, 2.3.1.86, 4.2.1.58), encoded by gva:HMPREF0424_1197.
- Decanoyl-ACP + NAD <=> (2E)-Decenoyl-[acp] + NADH + 2 H+ in the cytosol. 2enoyl-acp reductase (c10:0) (EC 1.3.1.9, 2.3.1.86), encoded by gva:HMPREF0424_1197 or sgy:Sgly_3035.
- (R)-3-Hydroxydecanoyl-[acyl-carrier protein] <=> H2O + H+ + (2E)-Decenoyl-[acp] in the cytosol. Fatty-Acid Synthase (EC 2.3.1.85, 2.3.1.86, 4.2.1.58), encoded by gva:HMPREF0424_1197.
- (R)-3-Hydroxyoctanoyl-[acyl-carrier protein] <=> (2E)-Octenoyl-[acp] + H2O in the cytosol. Fatty-Acid Synthase (EC 2.3.1.85, 2.3.1.86, 4.2.1.58), encoded by gva:HMPREF0424_1197.
- Octanoyl-ACP + NAD <=> NADH + H+ + (2E)-Octenoyl-[acp] in the cytosol. Trans Oct-2-Enoyl-[Acp] Reductase (EC 1.3.1.9, 2.3.1.86), encoded by gva:HMPREF0424_1197 or sgy:Sgly_3035.
- HMA <=> (2E)-Tetradecenoyl-[acp] + H2O in the cytosol. Fatty-Acid Synthase (EC 2.3.1.85, 2.3.1.86, 4.2.1.59), encoded by gva:HMPREF0424_1197.
- NAD + Myristoyl-ACP <=> NADH + 2 H+ + (2E)-Tetradecenoyl-[acp] in the cytosol. C-acyltransferase(decarboxylating, oxoacyl- and enoyl-reducing) (EC 1.3.1.9, 2.3.1.86), encoded by gva:HMPREF0424_1197 or sgy:Sgly_3035.
- NAD + hexadecanoyl-acp <=> (2E)-Hexadecenoyl-[acp] + NADH + H+ in the cytosol. 2enoyl-acp reductase (c16:0) (EC 1.3.1.9, 2.3.1.86), encoded by gva:HMPREF0424_1197 or sgy:Sgly_3035.
- 2 H+ + R-3-hydroxypalmitoyl-acyl-carrierprotein- <=> H2O + (2E)-Hexadecenoyl-[acp] in the cytosol. Fatty-Acid Synthase (EC 2.3.1.85, 2.3.1.86, 4.2.1.61), encoded by gva:HMPREF0424_1197.
- Hexanoyl-ACP + NAD <=> (2E)-Hexenoyl-[acp] + NADH + H+ in the cytosol. Trans Hex-2-Enoyl-[Acp]-Reductase (EC 1.3.1.9, 2.3.1.86), encoded by gva:HMPREF0424_1197 or sgy:Sgly_3035.
- D-3-Hydroxyhexanoyl-[acp] <=> H2O + (2E)-Hexenoyl-[acp] in the cytosol. Fatty-Acid Synthase (EC 2.3.1.85, 2.3.1.86, 4.2.1.58), encoded by gva:HMPREF0424_1197.
- Butyryl-ACP + NAD <=> But-2-enoyl-[acyl-carrier protein] + NADH + 2 H+ in the cytosol. 2enoyl-acp reductase (c4:0) (EC 1.3.1.9, 2.3.1.86), encoded by gva:HMPREF0424_1197 or sgy:Sgly_3035.
- (R)-3-Hydroxybutanoyl-[acyl-carrier protein] <=> H2O + But-2-enoyl-[acyl-carrier protein] in the cytosol. Crotonoyl-[Acyl-Carrier-Protein] Hydratase (EC 4.2.1.58), encoded by gva:HMPREF0424_1197.
- Palmitate + ATP + CoA => Palmitoyl-CoA + PPi + AMP + H+ in the cytosol. Acyl-Coenzyme A Ligase (EC 6.2.1.3), encoded by gva:HMPREF0424_0812 or gva:HMPREF0424_0949 or gvg:HMPREF0421_20952.
- ATP + Acetyl-CoA + H2CO3 => ADP + Phosphate + H+ + Malonyl-CoA in the cytosol. ACCOACr (EC 6.4.1.2), encoded by gva:HMPREF0424_1199.